One subsystem of SRR9222419.asm1 (Gibbons-Lab/2021_microbiome_course_data), a genome-scale metabolic model of an organism or community that the file does not name: 12 reactions and 10 genes.
The model file names no subsystems; reactions are grouped by the subsystem or pathway that their identifiers have in BiGG, VMH, KEGG or MetaCyc, so a group may be only a fragment of its pathway.

- H2O + Two linked disacharide pentapeptide and tripeptide murein units (uncrosslinked, middle of chain) -> D-Alanine + Two linked disacharide tetrapeptide and tripeptide murein units (uncrosslinked, middle of chain) in the periplasm. Murein D,D-carboxypeptidase (murein5p3p) (periplasm) (EC 3.4.16.4), encoded by k141_31_98 or k141_366_122.
- H2O + Two linked disacharide tetrapeptide and tripeptide murein units (uncrosslinked, middle of chain) -> D-Alanine + Two linked disacharide tripeptide murein units (uncrosslinked, middle of chain) in the periplasm. Murein L,D-carboxypeptidase (murein4p3p) (periplasm) (EC 3.4.17.13), no gene assigned.
- 2 Undecaprenyl-diphospho-N-acetylmuramoyl-(N-acetylglucosamine)-L-ala-D-glu-meso-2,6-diaminopimeloyl-D-ala-D-ala [cytosol] -> 2 H+ [cytosol] + Two linked disacharide pentapeptide murein units (uncrosslinked, middle of chain) [periplasm] + 2 Undecaprenyl diphosphate [cytosol]. Murein polymerizing transglycosylase, encoded by k141_160_14 or k141_196_207 or k141_435_10 or k141_87_61 or k141_87_65 or k141_91_1 or (k141_160_14 and k141_87_65) or (k141_196_207 and k141_87_65) or (k141_269_11 and k141_87_65) or (k141_435_10 and k141_87_65).
- Two linked disacharide pentapeptide murein units (uncrosslinked, middle of chain) -> D-Alanine + Two disacharide linked murein units, pentapeptide crosslinked tetrapeptide (A2pm->D-ala) (middle of chain) in the periplasm. Murein crosslinking transpeptidase 1A:(A2pm->D-ala) (periplasm), encoded by k141_160_14 or k141_196_207 or k141_245_41 or k141_269_11 or k141_435_10 or k141_87_61.
- H2O + Two disacharide linked murein units, pentapeptide crosslinked tetrapeptide (A2pm->D-ala) (middle of chain) -> D-Alanine + Two disacharide linked murein units, tetrapeptide corsslinked tetrapeptide (A2pm->D-ala) (middle of chain) in the periplasm. Murein D,D-carboxypeptidase (murein5px4p) (periplasm) (EC 3.4.16.4), encoded by k141_31_98 or k141_366_122.
- Two linked disacharide pentapeptide murein units (uncrosslinked, middle of chain) -> D-Alanyl-D-alanine + Two disacharide linked murein units, pentapeptide corsslinked tripeptide (A2pm->A2pm) (middle of chain) in the periplasm. Murein crosslinking transpeptidase 1B:(A2pm->A2pm) (periplasm), encoded by k141_160_14 or k141_196_207 or k141_245_41 or k141_435_10 or k141_87_61.
- H2O + Two linked disacharide pentapeptide murein units (uncrosslinked, middle of chain) -> D-Alanine + Two linked disacharide pentapeptide and tetrapeptide murein units (uncrosslinked, middle of chain) in the periplasm. Murein D,D-carboxypeptidase (murein5p5p) (periplasm) (EC 3.4.16.4), encoded by k141_31_98 or k141_366_122.
- H2O + Two linked disacharide pentapeptide and tetrapeptide murein units (uncrosslinked, middle of chain) -> D-Alanine + Two linked disacharide tetrapeptide murein units (uncrosslinked, middle of chain) in the periplasm. Murein D,D-carboxypeptidase (murein5p4p) (periplasm) (EC 3.4.16.4), encoded by k141_31_98 or k141_366_122.
- H2O + Two linked disacharide tetrapeptide murein units (uncrosslinked, middle of chain) -> D-Alanine + Two linked disacharide tetrapeptide and tripeptide murein units (uncrosslinked, middle of chain) in the periplasm. Murein L,D-carboxypeptidase (murein4p4p) (periplasm) (EC 3.4.17.13), no gene assigned.
- Two linked disacharide pentapeptide murein units (uncrosslinked, middle of chain) [periplasm] + Undecaprenyl-diphospho-N-acetylmuramoyl-(N-acetylglucosamine)-L-ala-D-glu-meso-2,6-diaminopimeloyl-D-ala-D-ala [cytosol] -> H+ [cytosol] + Three linked disacharide pentapeptide murein units (uncrosslinked, middle of chain) [periplasm] + Undecaprenyl diphosphate [cytosol]. Murein polymerizing transglycosylase 2 (three linked units), encoded by k141_160_14 or k141_196_207 or k141_435_10 or k141_87_65 or k141_91_1 or (k141_160_14 and k141_87_65) or (k141_196_207 and k141_87_65) or (k141_269_11 and k141_87_65) or (k141_435_10 and k141_87_65).
- Three linked disacharide pentapeptide murein units (uncrosslinked, middle of chain) -> 2 D-Alanine + Three disacharide linked murein units (pentapeptide crosslinked tetrapeptide (A2pm->D-ala) tetrapeptide corsslinked tetrapeptide (A2pm->D-ala)) (middle of chain) in the periplasm. Murein crosslinking transpeptidase 1A:(A2pm->D-ala) (periplasm), encoded by k141_160_14 or k141_196_207 or k141_245_41 or k141_269_11 or k141_435_10 or k141_87_61.
- H2O + Three disacharide linked murein units (pentapeptide crosslinked tetrapeptide (A2pm->D-ala) tetrapeptide corsslinked tetrapeptide (A2pm->D-ala)) (middle of chain) -> D-Alanine + Three disacharide linked murein units (tetrapeptide crosslinked tetrapeptide (A2pm->D-ala) & tetrapeptide corsslinked tetrapeptide (A2pm->D-ala)) (middle of chain) in the periplasm. Murein D,D-carboxypeptidase (murein5px4px4p) (periplasm) (EC 3.4.16.4), encoded by k141_31_98 or k141_366_122.

Genes: k141_160_14, k141_196_207, k141_245_41, k141_269_11, k141_435_10, k141_87_61, k141_31_98, k141_366_122, k141_87_65, k141_91_1

Subsystem: Murein Biosynthesis